Terpenoid backbone biosynthesis in an organism or community that the file does not name
Subsystem of FP (mendessoares/MMinte), a genome-scale metabolic model of an organism or community that the file does not name. It holds 3 reactions and 2 genes.
The model file names no subsystems; reactions are grouped by the subsystem or pathway that their identifiers have in BiGG, VMH, KEGG or MetaCyc, so a group may be only a fragment of its pathway.

- 1-hydroxy-2-methyl-2-(E)-butenyl 4-diphosphate + H+ + NADPH → H2O + Isopentenyl diphosphate + NADP+ in the cytosol. isopentenyl-diphosphateNAD(P)+ oxidoreductase, encoded by FAEPRAA2165_00348.
- Geranylgeranyl diphosphate C20H33O7P2 + Isopentenyl diphosphate → All trans Pentaprenyl diphosphate C25H41O7P2 + Diphosphate in the cytosol. geranylgeranyltranstransferase (EC 2.5.1.81), encoded by FAEPRAA2165_01664.
- Isopentenyl diphosphate + All trans Pentaprenyl diphosphate C25H41O7P2 → All trans Hexaprenyl diphosphate C30H49O7P2 + Diphosphate in the cytosol. trans-pentaprenyltranstransferase (EC 2.5.1.-), encoded by FAEPRAA2165_01664.

Genes: FAEPRAA2165_01664, FAEPRAA2165_00348